Transport reactions in Homo sapiens (part 4 of 21)
Subsystem of blankName (saracardoso/Metabolic_Models), a genome-scale metabolic model of Homo sapiens. It holds 4034 reactions and 586 genes.

480. Glucuronidated Compound Transport (MAR00090)
   bilirubin-monoglucuronoside [cytosol] -> bilirubin-monoglucuronoside [endoplasmic reticulum] Closed in the default model.

481. MAR01897
   ATP [endoplasmic reticulum] + bilirubin-monoglucuronoside [endoplasmic reticulum] + H2O [endoplasmic reticulum] -> ADP [endoplasmic reticulum] + bilirubin-monoglucuronoside [extracellular] + H+ [endoplasmic reticulum] + Pi [endoplasmic reticulum]
   Genes: ABCC2 or ABCC1
   Evidence: PMID 16983557, 16847695 Closed in the default model.

482. MAR06162
   bilirubin-monoglucuronoside [extracellular] + HCO3- [cytosol] + S-glutathionyl-ethacrynic acid [cytosol] -> bilirubin-monoglucuronoside [cytosol] + HCO3- [extracellular] + S-glutathionyl-ethacrynic acid [extracellular]
   Genes: SLCO1B1
   Evidence: PMID 14579113, 11076396 Closed in the default model.

483. MAR08632
   bilirubin-monoglucuronoside [extracellular] + HCO3- [cytosol] -> bilirubin-monoglucuronoside [cytosol] + HCO3- [extracellular]
   Genes: SLCO1B3 or SLCO1B1 Closed in the default model.

484. MAR06163
   glutathionyl-leukotriene C4 [cytosol] + HCO3- [cytosol] + prostaglandin A1 [extracellular] -> glutathionyl-leukotriene C4 [extracellular] + HCO3- [extracellular] + prostaglandin A1 [cytosol]
   Genes: SLCO1B1
   Evidence: PMID 14579113, 11076396 Closed in the default model.

485. MAR06259
   prostaglandin A1 [cytosol] <-> prostaglandin A1 [extracellular]
   Genes: SLC22A10
   Evidence: PMID 12883891, 12856180, 11023036, 1554704, 18021224, 4553030, 793184, 8725559, 8781017, 12739169

486. MAR06164
   HCO3- [cytosol] + prostaglandin A1 [extracellular] + S-glutathionyl-2-4-dinitrobenzene [cytosol] -> HCO3- [extracellular] + prostaglandin A1 [cytosol] + S-glutathionyl-2-4-dinitrobenzene [extracellular]
   Genes: SLCO1B1
   Evidence: PMID 14579113, 11076396 Closed in the default model.

487. MAR06165
   HCO3- [cytosol] + prostaglandin A1 [extracellular] + S-glutathionyl-ethacrynic acid [cytosol] -> HCO3- [extracellular] + prostaglandin A1 [cytosol] + S-glutathionyl-ethacrynic acid [extracellular]
   Genes: SLCO1B1
   Evidence: PMID 14579113, 11076396 Closed in the default model.

488. MAR06224
   GSH [cytosol] + HCO3- [cytosol] + prostaglandin A1 [extracellular] -> GSH [extracellular] + HCO3- [extracellular] + prostaglandin A1 [cytosol]
   Genes: SLCO2A1
   Evidence: PMID 11076394, 11076396, 14579113 Closed in the default model.

489. MAR06166
   glutathionyl-leukotriene C4 [cytosol] + HCO3- [cytosol] + prostaglandin A2 [extracellular] -> glutathionyl-leukotriene C4 [extracellular] + HCO3- [extracellular] + prostaglandin A2 [cytosol]
   Genes: SLCO1B1
   Evidence: PMID 14579113, 11076396 Closed in the default model.

490. MAR06260
   prostaglandin A2 [cytosol] -> prostaglandin A2 [extracellular]
   Evidence: PMID 12883891, 12856180, 11023036, 1554704, 18021224, 4553030, 793184, 8725559, 8781017, 12739169 Closed in the default model.

491. MAR06167
   HCO3- [cytosol] + prostaglandin A2 [extracellular] + S-glutathionyl-2-4-dinitrobenzene [cytosol] -> HCO3- [extracellular] + prostaglandin A2 [cytosol] + S-glutathionyl-2-4-dinitrobenzene [extracellular]
   Genes: SLCO1B1
   Evidence: PMID 14579113, 11076396 Closed in the default model.

492. Transport of Prostaglandin A2, Lactate Antiport (MAR10022)
   L-lactate [extracellular] + prostaglandin A2 [cytosol] <-> L-lactate [cytosol] + prostaglandin A2 [extracellular]
   Evidence: PMID 11997326

493. MAR06018
   L-lactate [cytosol] + pyruvate [extracellular] -> L-lactate [extracellular] + pyruvate [cytosol]
   Genes: SLC16A8 or SLC16A6 or SLC16A7 or SLC16A3 or SLC16A1 or SLC16A4 or SLC16A5
   Evidence: PMID 12739169 Closed in the default model.

494. MAR05998
   H+ [extracellular] + L-lactate [extracellular] -> H+ [cytosol] + L-lactate [cytosol]
   Genes: SLC16A8 or SLC16A6 or SLC16A7 or SLC16A3 or SLC16A1 or SLC16A4 or SLC16A5
   Evidence: PMID 12739169, 18305372 Closed in the default model.

495. MAR06033
   acetate [extracellular] + L-lactate [cytosol] -> acetate [cytosol] + L-lactate [extracellular]
   Genes: SLC16A8 or SLC16A6 or SLC16A7 or SLC16A3 or SLC16A1 or SLC16A4 or SLC16A5
   Evidence: PMID 12739169 Closed in the default model.

496. MAR06032
   acetate [cytosol] + propanoate [extracellular] -> acetate [extracellular] + propanoate [cytosol]
   Genes: SLC16A8 or SLC16A6 or SLC16A7 or SLC16A3 or SLC16A1 or SLC16A4 or SLC16A5
   Evidence: PMID 12739169 Closed in the default model.

497. MAR06036
   (R)-3-hydroxybutanoate [cytosol] + acetate [extracellular] -> (R)-3-hydroxybutanoate [extracellular] + acetate [cytosol]
   Genes: SLC16A8 or SLC16A6 or SLC16A7 or SLC16A3 or SLC16A1 or SLC16A4 or SLC16A5
   Evidence: PMID 12739169 Closed in the default model.

498. MAR06034
   acetate [cytosol] + butyrate [extracellular] -> acetate [extracellular] + butyrate [cytosol]
   Genes: SLC16A8 or SLC16A6 or SLC16A7 or SLC16A3 or SLC16A1 or SLC16A4 or SLC16A5
   Evidence: PMID 12739169 Closed in the default model.

499. MAR06019
   butyrate [cytosol] + pyruvate [extracellular] -> butyrate [extracellular] + pyruvate [cytosol]
   Genes: SLC16A8 or SLC16A6 or SLC16A7 or SLC16A3 or SLC16A1 or SLC16A4 or SLC16A5
   Evidence: PMID 12739169 Closed in the default model.

500. MAR00155
   butyrate [extracellular] -> butyrate [cytosol]
   Genes: SLC27A6 or FABP3 or SLC27A1 or CD36 or SLC27A3 or FABP2 or FABP1 or FABP7 or FABP5 or SLC27A4 or FABP6 or FABP4 or FABP12 or FABP9 Closed in the default model.

501. MAR06039
   butyrate [cytosol] + formate [extracellular] -> butyrate [extracellular] + formate [cytosol]
   Genes: SLC16A8 or SLC16A6 or SLC16A7 or SLC16A3 or SLC16A1 or SLC16A4 or SLC16A5
   Evidence: PMID 12739169 Closed in the default model.

502. MAR06012
   2-hydroxybutyrate [cytosol] + butyrate [extracellular] -> 2-hydroxybutyrate [extracellular] + butyrate [cytosol]
   Genes: SLC16A8 or SLC16A6 or SLC16A7 or SLC16A3 or SLC16A1 or SLC16A4 or SLC16A5
   Evidence: PMID 12739169 Closed in the default model.

503. MAR06043
   butyrate [cytosol] + propanoate [extracellular] -> butyrate [extracellular] + propanoate [cytosol]
   Genes: SLC16A8 or SLC16A6 or SLC16A7 or SLC16A3 or SLC16A1 or SLC16A4 or SLC16A5
   Evidence: PMID 12739169 Closed in the default model.

504. MAR06046
   acetoacetate [cytosol] + butyrate [extracellular] -> acetoacetate [extracellular] + butyrate [cytosol]
   Genes: SLC16A8 or SLC16A6 or SLC16A7 or SLC16A3 or SLC16A1 or SLC16A4 or SLC16A5
   Evidence: PMID 12739169 Closed in the default model.

505. MAR06051
   butyrate [cytosol] + retinoate [extracellular] -> butyrate [extracellular] + retinoate [cytosol]
   Genes: SLC16A8 or SLC16A6 or SLC16A7 or SLC16A3 or SLC16A1 or SLC16A4 or SLC16A5
   Evidence: PMID 12739169 Closed in the default model.

506. MAR06048
   butyrate [extracellular] + L-lactate [cytosol] -> butyrate [cytosol] + L-lactate [extracellular]
   Genes: SLC16A8 or SLC16A6 or SLC16A7 or SLC16A3 or SLC16A1 or SLC16A4 or SLC16A5
   Evidence: PMID 12739169 Closed in the default model.

507. Butyrate Mitochondrial Transport via Proton Symport, Reversible (MAR00097)
   butyrate [cytosol] + H+ [cytosol] <-> H+ [mitochondria] + butyrate [mitochondria]
   Genes: SLC16A1

508. Butyrate Transport via Proton Symport, Reversible (MAR11396)
   butyrate [extracellular] + H+ [extracellular] <-> butyrate [cytosol] + H+ [cytosol]
   Genes: SLC16A1
   Evidence: PMID 10510291, 11827462, 12739169, 7835905, 8476015, 9508842, 9649795, 9824713

509. MAR06011
   2-hydroxybutyrate [cytosol] + L-lactate [extracellular] -> 2-hydroxybutyrate [extracellular] + L-lactate [cytosol]
   Genes: SLC16A8 or SLC16A6 or SLC16A7 or SLC16A3 or SLC16A1 or SLC16A4 or SLC16A5
   Evidence: PMID 12739169 Closed in the default model.

510. MAR06042
   L-lactate [cytosol] + propanoate [extracellular] -> L-lactate [extracellular] + propanoate [cytosol]
   Genes: SLC16A8 or SLC16A6 or SLC16A7 or SLC16A3 or SLC16A1 or SLC16A4 or SLC16A5
   Evidence: PMID 12739169 Closed in the default model.

511. MAR08515
   L-lactate [extracellular] + Na+ [extracellular] -> L-lactate [cytosol] + Na+ [cytosol]
   Genes: SLC5A8 Closed in the default model.

512. MAR06049
   L-lactate [cytosol] + retinoate [extracellular] -> L-lactate [extracellular] + retinoate [cytosol]
   Genes: SLC16A8 or SLC16A6 or SLC16A7 or SLC16A3 or SLC16A1 or SLC16A4 or SLC16A5
   Evidence: PMID 12739169 Closed in the default model.

513. Transport of 15-Keto-Prostaglandin F2A, Lactate Antiport (MAR09964), EC 3.1.1.4
   L-lactate [extracellular] + 15-Keto-Prostaglandin F2A [cytosol] <-> L-lactate [cytosol] + 15-Keto-Prostaglandin F2A [extracellular]
   Evidence: PMID 11997326

514. MAR09622
   L-lactate [cytosol] + urate [extracellular] -> L-lactate [extracellular] + urate [cytosol]
   Genes: SLC22A12 Closed in the default model.

515. Transport of Prostaglandin J2, Lactate Antiport (MAR10134)
   L-lactate [extracellular] + prostaglandin J2 [cytosol] <-> L-lactate [cytosol] + prostaglandin J2 [extracellular]
   Evidence: PMID 11997326

516. MAR05411
   H+ [cytosol] + L-lactate [cytosol] <-> H+ [mitochondria] + L-lactate [mitochondria]
   Genes: SLC16A1
   Evidence: PMID 12811560, 18305372

517. MAR03007
   H+ [cytosol] + L-lactate [cytosol] <-> H+ [peroxisome] + L-lactate [peroxisome]
   Genes: SLC16A1
   Evidence: PMID 12739169, 18305372

518. Lactate Transport (MAR08977)
   L-lactate [peroxisome] -> L-lactate [cytosol]
   Evidence: PMID 17173541 Closed in the default model.

519. Transport of L-Lactate via Diffusion, Mitochondrial (MAR01485), EC 2.3.1.21
   L-lactate [cytosol] -> L-lactate [mitochondria]
   Genes: AQP9
   Evidence: PMID 12096044, 16126913, 9733774 Closed in the default model.

520. Transport of Prostaglandin E3, Lactate Antiport (MAR10138)
   L-lactate [extracellular] + prostaglandin E3 [cytosol] <-> L-lactate [cytosol] + prostaglandin E3 [extracellular]
   Evidence: PMID 11997326

521. Transport of 6-Oxo-Prostaglandin F1Alpha, Lactate Antiport (MAR10152)
   6-oxo-prostaglandin F1alpha [cytosol] + L-lactate [extracellular] <-> L-lactate [cytosol] + 6-oxo-prostaglandin F1alpha [extracellular]
   Evidence: PMID 11997326

522. Transport of 15-Deoxy-Pgd2, Antiport with Lactate (MAR10168)
   15-deoxy-PGD2 [cytosol] + L-lactate [extracellular] <-> L-lactate [cytosol] + 15-deoxy-PGD2 [extracellular]
   Evidence: PMID 11997326

523. MAR06193
   glutathionyl-leukotriene C4 [cytosol] + HCO3- [cytosol] + prostaglandin E3 [extracellular] -> glutathionyl-leukotriene C4 [extracellular] + HCO3- [extracellular] + prostaglandin E3 [cytosol]
   Genes: SLCO1B1
   Evidence: PMID 14579113, 11076396 Closed in the default model.

524. MAR06269
   prostaglandin E3 [cytosol] -> prostaglandin E3 [extracellular]
   Evidence: PMID 12883891, 12856180, 11023036, 1554704, 18021224, 4553030, 793184, 8725559, 8781017, 12739169 Closed in the default model.

525. MAR06194
   HCO3- [cytosol] + prostaglandin E3 [extracellular] + S-glutathionyl-2-4-dinitrobenzene [cytosol] -> HCO3- [extracellular] + prostaglandin E3 [cytosol] + S-glutathionyl-2-4-dinitrobenzene [extracellular]
   Genes: SLCO1B1
   Evidence: PMID 14579113, 11076396 Closed in the default model.

526. Transport of Prostaglandin E3, Intracellular (MAR10139)
   prostaglandin E3 [nucleus] <-> prostaglandin E3 [cytosol]

527. MAR06195
   HCO3- [cytosol] + prostaglandin E3 [extracellular] + S-glutathionyl-ethacrynic acid [cytosol] -> HCO3- [extracellular] + prostaglandin E3 [cytosol] + S-glutathionyl-ethacrynic acid [extracellular]
   Genes: SLCO1B1
   Evidence: PMID 14579113, 11076396 Closed in the default model.

528. MAR06234
   GSH [cytosol] + HCO3- [cytosol] + prostaglandin E3 [extracellular] -> GSH [extracellular] + HCO3- [extracellular] + prostaglandin E3 [cytosol]
   Genes: SLCO2A1
   Evidence: PMID 11076394, 11076396, 14579113 Closed in the default model.

529. MAR05446
   ATP [cytosol] + H2O [cytosol] + urate [cytosol] -> ADP [cytosol] + H+ [cytosol] + Pi [cytosol] + urate [extracellular]
   Genes: ABCC4
   Evidence: PMID 16586096

530. MAR09198
   urate [extracellular] -> urate [cytosol]
   Genes: SLC2A9 Closed in the default model.

531. MAR08721
   retinoate [cytosol] -> retinoate [extracellular] Closed in the default model.

532. MAR06020
   pyruvate [cytosol] + retinoate [extracellular] -> pyruvate [extracellular] + retinoate [cytosol]
   Genes: SLC16A8 or SLC16A6 or SLC16A7 or SLC16A3 or SLC16A1 or SLC16A4 or SLC16A5
   Evidence: PMID 12739169 Closed in the default model.

533. MAR04928
   H+ [extracellular] + pyruvate [extracellular] -> H+ [cytosol] + pyruvate [cytosol]
   Genes: SLC16A8 or SLC16A6 or SLC16A7 or SLC16A3 or SLC16A1 or SLC16A4 or SLC16A5
   Evidence: PMID 12739169, 18305372 Closed in the default model.

534. MAR04926
   H+ [cytosol] + pyruvate [cytosol] -> H+ [mitochondria] + pyruvate [mitochondria]
   Genes: MPC1 or MPC2 or MPC1L
   Evidence: PMID 12739169, 18305372

535. MAR05426
   acetoacetate [cytosol] + pyruvate [mitochondria] -> acetoacetate [mitochondria] + pyruvate [cytosol] Closed in the default model.

536. MAR04930
   H+ [cytosol] + pyruvate [cytosol] <-> H+ [peroxisome] + pyruvate [peroxisome]
   Genes: SLC16A8 or SLC16A6 or SLC16A7 or SLC16A3 or SLC16A1 or SLC16A4 or SLC16A5
   Evidence: PMID 12739169, 18305372

537. MAR06017
   propanoate [cytosol] + pyruvate [extracellular] -> propanoate [extracellular] + pyruvate [cytosol]
   Genes: SLC16A8 or SLC16A6 or SLC16A7 or SLC16A3 or SLC16A1 or SLC16A4 or SLC16A5
   Evidence: PMID 12739169 Closed in the default model.

538. MAR06010
   2-hydroxybutyrate [cytosol] + propanoate [extracellular] -> 2-hydroxybutyrate [extracellular] + propanoate [cytosol]
   Genes: SLC16A8 or SLC16A6 or SLC16A7 or SLC16A3 or SLC16A1 or SLC16A4 or SLC16A5
   Evidence: PMID 12739169 Closed in the default model.

539. MAR06044
   propanoate [cytosol] + retinoate [extracellular] -> propanoate [extracellular] + retinoate [cytosol]
   Genes: SLC16A8 or SLC16A6 or SLC16A7 or SLC16A3 or SLC16A1 or SLC16A4 or SLC16A5
   Evidence: PMID 12739169 Closed in the default model.

540. MAR06045
   (R)-3-hydroxybutanoate [cytosol] + propanoate [extracellular] -> (R)-3-hydroxybutanoate [extracellular] + propanoate [cytosol]
   Genes: SLC16A8 or SLC16A6 or SLC16A7 or SLC16A3 or SLC16A1 or SLC16A4 or SLC16A5
   Evidence: PMID 12739169 Closed in the default model.

541. Propionate Transport, Diffusion (MAR01641)
   propanoate [cytosol] -> propanoate [mitochondria]
   Evidence: PMID 8135845 Closed in the default model.

542. Propionate Transport, Diffusion (MAR01640)
   propanoate [extracellular] -> propanoate [cytosol]
   Evidence: PMID 8135845 Closed in the default model.

543. Propionate Transport by Smct1 (MAR09900)
   Na+ [extracellular] + propanoate [extracellular] -> Na+ [cytosol] + propanoate [cytosol]
   Genes: SLC5A8 Closed in the default model.

544. MAR08722
   retinoate [cytosol] -> retinoate [endoplasmic reticulum]

545. Pyruvate Transport by Smct1 (MAR09902)
   Na+ [extracellular] + pyruvate [extracellular] -> Na+ [cytosol] + pyruvate [cytosol]
   Genes: SLC5A8 Closed in the default model.

546. MAR06035
   acetate [cytosol] + retinoate [extracellular] -> acetate [extracellular] + retinoate [cytosol]
   Genes: SLC16A8 or SLC16A6 or SLC16A7 or SLC16A3 or SLC16A1 or SLC16A4 or SLC16A5
   Evidence: PMID 12739169 Closed in the default model.

547. MAR06053
   (R)-3-hydroxybutanoate [cytosol] + retinoate [extracellular] -> (R)-3-hydroxybutanoate [extracellular] + retinoate [cytosol]
   Genes: SLC16A8 or SLC16A6 or SLC16A7 or SLC16A3 or SLC16A1 or SLC16A4 or SLC16A5
   Evidence: PMID 12739169 Closed in the default model.

548. MAR06052
   (R)-3-hydroxybutanoate [cytosol] + butyrate [extracellular] -> (R)-3-hydroxybutanoate [extracellular] + butyrate [cytosol]
   Genes: SLC16A8 or SLC16A6 or SLC16A7 or SLC16A3 or SLC16A1 or SLC16A4 or SLC16A5
   Evidence: PMID 12739169 Closed in the default model.

549. Butyrate Transport by Smct1 (MAR09874)
   butyrate [extracellular] + Na+ [extracellular] -> butyrate [cytosol] + Na+ [cytosol]
   Genes: SLC5A8 Closed in the default model.

550. MAR08670
   2 chloride [extracellular] + formate [cytosol] -> 2 chloride [cytosol] + formate [extracellular]
   Genes: SLC26A6

551. MAR06041
   (R)-3-hydroxybutanoate [cytosol] + formate [extracellular] -> (R)-3-hydroxybutanoate [extracellular] + formate [cytosol]
   Genes: SLC16A8 or SLC16A6 or SLC16A7 or SLC16A3 or SLC16A1 or SLC16A4 or SLC16A5
   Evidence: PMID 12739169 Closed in the default model.

552. MAR04944
   formate [cytosol] <-> formate [mitochondria]
   Genes: SLC19A1
   Evidence: PMID 11300510, 16171773, 18288723, 3768436, 911815

553. MAR08871
   formate [cytosol] <-> formate [nucleus]

554. MAR04942
   formate [cytosol] <-> formate [endoplasmic reticulum]
   Genes: SLC19A1
   Evidence: PMID 11300510, 16171773, 18288723, 3768436, 911815

555. MAR05292
   acetate [cytosol] -> acetate [mitochondria]
   Genes: SLC16A12 or SLC16A9 or SLC16A13
   Evidence: PMID 11004451, 911815 Closed in the default model.

556. Acetate Mitochondrial Transport via Proton Symport (MAR00061), EC 2.1.1.4
   acetate [cytosol] + H+ [cytosol] <-> acetate [mitochondria] + H+ [mitochondria]
   Evidence: PMID 10198029, 15755952

557. MAR09679
   acetate [peroxisome] <-> acetate [cytosol]

558. MAR08496
   acetate [cytosol] <-> acetate [Golgi apparatus]
   Genes: SLC16A12 or SLC16A9 or SLC16A13

559. MAR06168
   HCO3- [cytosol] + prostaglandin A2 [extracellular] + S-glutathionyl-ethacrynic acid [cytosol] -> HCO3- [extracellular] + prostaglandin A2 [cytosol] + S-glutathionyl-ethacrynic acid [extracellular]
   Genes: SLCO1B1
   Evidence: PMID 14579113, 11076396 Closed in the default model.

560. MAR06225
   GSH [cytosol] + HCO3- [cytosol] + prostaglandin A2 [extracellular] -> GSH [extracellular] + HCO3- [extracellular] + prostaglandin A2 [cytosol]
   Genes: SLCO2A1
   Evidence: PMID 11076394, 11076396, 14579113 Closed in the default model.

561. MAR06169
   glutathionyl-leukotriene C4 [cytosol] + HCO3- [cytosol] + prostaglandin B1 [extracellular] -> glutathionyl-leukotriene C4 [extracellular] + HCO3- [extracellular] + prostaglandin B1 [cytosol]
   Genes: SLCO1B1
   Evidence: PMID 14579113, 11076396 Closed in the default model.

562. MAR06261
   prostaglandin B1 [cytosol] -> prostaglandin B1 [extracellular]
   Genes: SLC22A10
   Evidence: PMID 12883891, 12856180, 11023036, 1554704, 18021224, 4553030, 793184, 8725559, 8781017, 12739169 Closed in the default model.

563. MAR06170
   HCO3- [cytosol] + prostaglandin B1 [extracellular] + S-glutathionyl-2-4-dinitrobenzene [cytosol] -> HCO3- [extracellular] + prostaglandin B1 [cytosol] + S-glutathionyl-2-4-dinitrobenzene [extracellular]
   Genes: SLCO1B1
   Evidence: PMID 14579113, 11076396 Closed in the default model.

564. MAR06171
   HCO3- [cytosol] + prostaglandin B1 [extracellular] + S-glutathionyl-ethacrynic acid [cytosol] -> HCO3- [extracellular] + prostaglandin B1 [cytosol] + S-glutathionyl-ethacrynic acid [extracellular]
   Genes: SLCO1B1
   Evidence: PMID 14579113, 11076396 Closed in the default model.

565. MAR06226
   GSH [cytosol] + HCO3- [cytosol] + prostaglandin B1 [extracellular] -> GSH [extracellular] + HCO3- [extracellular] + prostaglandin B1 [cytosol]
   Genes: SLCO2A1
   Evidence: PMID 11076394, 11076396, 14579113 Closed in the default model.

566. MAR06175
   glutathionyl-leukotriene C4 [cytosol] + HCO3- [cytosol] + prostaglandin C1 [extracellular] -> glutathionyl-leukotriene C4 [extracellular] + HCO3- [extracellular] + prostaglandin C1 [cytosol]
   Genes: SLCO1B1
   Evidence: PMID 14579113, 11076396 Closed in the default model.

567. MAR06263
   prostaglandin C1 [cytosol] -> prostaglandin C1 [extracellular]
   Genes: SLC22A10
   Evidence: PMID 12883891, 12856180, 11023036, 1554704, 18021224, 4553030, 793184, 8725559, 8781017, 12739169 Closed in the default model.

568. MAR06176
   HCO3- [cytosol] + prostaglandin C1 [extracellular] + S-glutathionyl-2-4-dinitrobenzene [cytosol] -> HCO3- [extracellular] + prostaglandin C1 [cytosol] + S-glutathionyl-2-4-dinitrobenzene [extracellular]
   Genes: SLCO1B1
   Evidence: PMID 14579113, 11076396 Closed in the default model.

569. MAR06177
   HCO3- [cytosol] + prostaglandin C1 [extracellular] + S-glutathionyl-ethacrynic acid [cytosol] -> HCO3- [extracellular] + prostaglandin C1 [cytosol] + S-glutathionyl-ethacrynic acid [extracellular]
   Genes: SLCO1B1
   Evidence: PMID 14579113, 11076396 Closed in the default model.

570. MAR06228
   GSH [cytosol] + HCO3- [cytosol] + prostaglandin C1 [extracellular] -> GSH [extracellular] + HCO3- [extracellular] + prostaglandin C1 [cytosol]
   Genes: SLCO2A1
   Evidence: PMID 11076394, 11076396, 14579113 Closed in the default model.

571. MAR06178
   glutathionyl-leukotriene C4 [cytosol] + HCO3- [cytosol] + prostaglandin C2 [extracellular] -> glutathionyl-leukotriene C4 [extracellular] + HCO3- [extracellular] + prostaglandin C2 [cytosol]
   Genes: SLCO1B1
   Evidence: PMID 14579113, 11076396 Closed in the default model.

572. MAR06264
   prostaglandin C2 [cytosol] -> prostaglandin C2 [extracellular]
   Genes: SLC22A10
   Evidence: PMID 12883891, 12856180, 11023036, 1554704, 18021224, 4553030, 793184, 8725559, 8781017, 12739169 Closed in the default model.

573. MAR06179
   HCO3- [cytosol] + prostaglandin C2 [extracellular] + S-glutathionyl-2-4-dinitrobenzene [cytosol] -> HCO3- [extracellular] + prostaglandin C2 [cytosol] + S-glutathionyl-2-4-dinitrobenzene [extracellular]
   Genes: SLCO1B1
   Evidence: PMID 14579113, 11076396 Closed in the default model.

574. MAR06180
   HCO3- [cytosol] + prostaglandin C2 [extracellular] + S-glutathionyl-ethacrynic acid [cytosol] -> HCO3- [extracellular] + prostaglandin C2 [cytosol] + S-glutathionyl-ethacrynic acid [extracellular]
   Genes: SLCO1B1
   Evidence: PMID 14579113, 11076396 Closed in the default model.

575. MAR06229
   GSH [cytosol] + HCO3- [cytosol] + prostaglandin C2 [extracellular] -> GSH [extracellular] + HCO3- [extracellular] + prostaglandin C2 [cytosol]
   Genes: SLCO2A1
   Evidence: PMID 11076394, 11076396, 14579113 Closed in the default model.

576. MAR06181
   glutathionyl-leukotriene C4 [cytosol] + HCO3- [cytosol] + prostaglandin D1 [extracellular] -> glutathionyl-leukotriene C4 [extracellular] + HCO3- [extracellular] + prostaglandin D1 [cytosol]
   Genes: SLCO1B1
   Evidence: PMID 14579113, 11076396 Closed in the default model.

577. MAR06265
   prostaglandin D1 [cytosol] -> prostaglandin D1 [extracellular]
   Genes: SLC22A10
   Evidence: PMID 12883891, 12856180, 11023036, 1554704, 18021224, 4553030, 793184, 8725559, 8781017, 12739169 Closed in the default model.

578. MAR06182
   HCO3- [cytosol] + prostaglandin D1 [extracellular] + S-glutathionyl-2-4-dinitrobenzene [cytosol] -> HCO3- [extracellular] + prostaglandin D1 [cytosol] + S-glutathionyl-2-4-dinitrobenzene [extracellular]
   Genes: SLCO1B1
   Evidence: PMID 14579113, 11076396 Closed in the default model.

579. MAR06183
   HCO3- [cytosol] + prostaglandin D1 [extracellular] + S-glutathionyl-ethacrynic acid [cytosol] -> HCO3- [extracellular] + prostaglandin D1 [cytosol] + S-glutathionyl-ethacrynic acid [extracellular]
   Genes: SLCO1B1
   Evidence: PMID 14579113, 11076396 Closed in the default model.

580. MAR06230
   GSH [cytosol] + HCO3- [cytosol] + prostaglandin D1 [extracellular] -> GSH [extracellular] + HCO3- [extracellular] + prostaglandin D1 [cytosol]
   Genes: SLCO2A1
   Evidence: PMID 11076394, 11076396, 14579113 Closed in the default model.

581. MAR06184
   glutathionyl-leukotriene C4 [cytosol] + HCO3- [cytosol] + prostaglandin D2 [extracellular] -> glutathionyl-leukotriene C4 [extracellular] + HCO3- [extracellular] + prostaglandin D2 [cytosol]
   Genes: SLCO1B1
   Evidence: PMID 14579113, 11076396 Closed in the default model.

582. MAR06187
   glutathionyl-leukotriene C4 [cytosol] + HCO3- [cytosol] + prostaglandin D3 [extracellular] -> glutathionyl-leukotriene C4 [extracellular] + HCO3- [extracellular] + prostaglandin D3 [cytosol]
   Genes: SLCO1B1
   Evidence: PMID 14579113, 11076396 Closed in the default model.

583. MAR06267
   prostaglandin D3 [cytosol] -> prostaglandin D3 [extracellular]
   Genes: SLC22A10
   Evidence: PMID 12883891, 12856180, 11023036, 1554704, 18021224, 4553030, 793184, 8725559, 8781017, 12739169 Closed in the default model.

584. MAR06188
   HCO3- [cytosol] + prostaglandin D3 [extracellular] + S-glutathionyl-2-4-dinitrobenzene [cytosol] -> HCO3- [extracellular] + prostaglandin D3 [cytosol] + S-glutathionyl-2-4-dinitrobenzene [extracellular]
   Genes: SLCO1B1
   Evidence: PMID 14579113, 11076396 Closed in the default model.

585. MAR06189
   HCO3- [cytosol] + prostaglandin D3 [extracellular] + S-glutathionyl-ethacrynic acid [cytosol] -> HCO3- [extracellular] + prostaglandin D3 [cytosol] + S-glutathionyl-ethacrynic acid [extracellular]
   Genes: SLCO1B1
   Evidence: PMID 14579113, 11076396 Closed in the default model.

586. MAR06232
   GSH [cytosol] + HCO3- [cytosol] + prostaglandin D3 [extracellular] -> GSH [extracellular] + HCO3- [extracellular] + prostaglandin D3 [cytosol]
   Genes: SLCO2A1
   Evidence: PMID 11076394, 11076396, 14579113 Closed in the default model.

587. MAR06190
   glutathionyl-leukotriene C4 [cytosol] + HCO3- [cytosol] + prostaglandin E1 [extracellular] -> glutathionyl-leukotriene C4 [extracellular] + HCO3- [extracellular] + prostaglandin E1 [cytosol]
   Genes: SLCO1B1
   Evidence: PMID 14579113, 11076396 Closed in the default model.

588. MAR08934
   ATP [cytosol] + H2O [cytosol] + prostaglandin E1 [cytosol] -> ADP [cytosol] + H+ [cytosol] + Pi [cytosol] + prostaglandin E1 [extracellular]
   Genes: ABCC4

589. MAR06191
   HCO3- [cytosol] + prostaglandin E1 [extracellular] + S-glutathionyl-2-4-dinitrobenzene [cytosol] -> HCO3- [extracellular] + prostaglandin E1 [cytosol] + S-glutathionyl-2-4-dinitrobenzene [extracellular]
   Genes: SLCO1B1
   Evidence: PMID 14579113, 11076396 Closed in the default model.

590. MAR06192
   HCO3- [cytosol] + prostaglandin E1 [extracellular] + S-glutathionyl-ethacrynic acid [cytosol] -> HCO3- [extracellular] + prostaglandin E1 [cytosol] + S-glutathionyl-ethacrynic acid [extracellular]
   Genes: SLCO1B1
   Evidence: PMID 14579113, 11076396 Closed in the default model.

591. MAR06233
   GSH [cytosol] + HCO3- [cytosol] + prostaglandin E1 [extracellular] -> GSH [extracellular] + HCO3- [extracellular] + prostaglandin E1 [cytosol]
   Genes: SLCO2A1
   Evidence: PMID 11076394, 11076396, 14579113 Closed in the default model.

592. MAR06268
   prostaglandin E1 [extracellular] -> prostaglandin E1 [cytosol]
   Genes: SLCO2A1 or SLCO3A1
   Evidence: PMID 12883891, 12856180, 11023036, 1554704, 18021224, 4553030, 793184, 8725559, 8781017, 12739169

593. MAR08933
   HCO3- [cytosol] + prostaglandin E1 [extracellular] -> HCO3- [extracellular] + prostaglandin E1 [cytosol]
   Genes: SLCO2A1 Closed in the default model.

594. MAR06199
   glutathionyl-leukotriene C4 [cytosol] + HCO3- [cytosol] + prostaglandin F2alpha [extracellular] -> glutathionyl-leukotriene C4 [extracellular] + HCO3- [extracellular] + prostaglandin F2alpha [cytosol]
   Genes: SLCO1B1
   Evidence: PMID 14579113, 11076396 Closed in the default model.

595. MAR06202
   glutathionyl-leukotriene C4 [cytosol] + HCO3- [cytosol] + prostaglandin F2beta [extracellular] -> glutathionyl-leukotriene C4 [extracellular] + HCO3- [extracellular] + prostaglandin F2beta [cytosol]
   Genes: SLCO1B1
   Evidence: PMID 14579113, 11076396 Closed in the default model.

596. MAR06271
   prostaglandin F2beta [cytosol] -> prostaglandin F2beta [extracellular]
   Genes: SLC22A10
   Evidence: PMID 12883891, 12856180, 11023036, 1554704, 18021224, 4553030, 793184, 8725559, 8781017, 12739169 Closed in the default model.

597. MAR06203
   HCO3- [cytosol] + prostaglandin F2beta [extracellular] + S-glutathionyl-2-4-dinitrobenzene [cytosol] -> HCO3- [extracellular] + prostaglandin F2beta [cytosol] + S-glutathionyl-2-4-dinitrobenzene [extracellular]
   Genes: SLCO1B1
   Evidence: PMID 14579113, 11076396 Closed in the default model.

598. MAR06204
   HCO3- [cytosol] + prostaglandin F2beta [extracellular] + S-glutathionyl-ethacrynic acid [cytosol] -> HCO3- [extracellular] + prostaglandin F2beta [cytosol] + S-glutathionyl-ethacrynic acid [extracellular]
   Genes: SLCO1B1
   Evidence: PMID 14579113, 11076396 Closed in the default model.

599. MAR06237
   GSH [cytosol] + HCO3- [cytosol] + prostaglandin F2beta [extracellular] -> GSH [extracellular] + HCO3- [extracellular] + prostaglandin F2beta [cytosol]
   Genes: SLCO2A1
   Evidence: PMID 11076394, 11076396, 14579113 Closed in the default model.

600. MAR06205
   glutathionyl-leukotriene C4 [cytosol] + HCO3- [cytosol] + prostaglandin G2 [extracellular] -> glutathionyl-leukotriene C4 [extracellular] + HCO3- [extracellular] + prostaglandin G2 [cytosol]
   Genes: SLCO1B1
   Evidence: PMID 14579113, 11076396 Closed in the default model.

601. MAR06272
   prostaglandin G2 [cytosol] -> prostaglandin G2 [extracellular]
   Genes: SLC22A10
   Evidence: PMID 12883891, 12856180, 11023036, 1554704, 18021224, 4553030, 793184, 8725559, 8781017, 12739169 Closed in the default model.

602. MAR06206
   HCO3- [cytosol] + prostaglandin G2 [extracellular] + S-glutathionyl-2-4-dinitrobenzene [cytosol] -> HCO3- [extracellular] + prostaglandin G2 [cytosol] + S-glutathionyl-2-4-dinitrobenzene [extracellular]
   Genes: SLCO1B1
   Evidence: PMID 14579113, 11076396 Closed in the default model.

603. MAR01306
   prostaglandin G2 [cytosol] -> prostaglandin G2 [endoplasmic reticulum] Closed in the default model.

604. MAR06207
   HCO3- [cytosol] + prostaglandin G2 [extracellular] + S-glutathionyl-ethacrynic acid [cytosol] -> HCO3- [extracellular] + prostaglandin G2 [cytosol] + S-glutathionyl-ethacrynic acid [extracellular]
   Genes: SLCO1B1
   Evidence: PMID 14579113, 11076396 Closed in the default model.

605. MAR06238
   GSH [cytosol] + HCO3- [cytosol] + prostaglandin G2 [extracellular] -> GSH [extracellular] + HCO3- [extracellular] + prostaglandin G2 [cytosol]
   Genes: SLCO2A1
   Evidence: PMID 11076394, 11076396, 14579113 Closed in the default model.

606. MAR06208
   glutathionyl-leukotriene C4 [cytosol] + HCO3- [cytosol] + prostaglandin H2 [extracellular] -> glutathionyl-leukotriene C4 [extracellular] + HCO3- [extracellular] + prostaglandin H2 [cytosol]
   Genes: SLCO1B1
   Evidence: PMID 14579113, 11076396 Closed in the default model.

607. MAR06273
   prostaglandin H2 [cytosol] -> prostaglandin H2 [extracellular]
   Genes: SLC22A10
   Evidence: PMID 12883891, 12856180, 11023036, 1554704, 18021224, 4553030, 793184, 8725559, 8781017, 12739169 Closed in the default model.

608. MAR06209
   HCO3- [cytosol] + prostaglandin H2 [extracellular] + S-glutathionyl-2-4-dinitrobenzene [cytosol] -> HCO3- [extracellular] + prostaglandin H2 [cytosol] + S-glutathionyl-2-4-dinitrobenzene [extracellular]
   Genes: SLCO1B1
   Evidence: PMID 14579113, 11076396 Closed in the default model.

609. MAR01311
   prostaglandin H2 [cytosol] <-> prostaglandin H2 [endoplasmic reticulum]

610. MAR06210
   HCO3- [cytosol] + prostaglandin H2 [extracellular] + S-glutathionyl-ethacrynic acid [cytosol] -> HCO3- [extracellular] + prostaglandin H2 [cytosol] + S-glutathionyl-ethacrynic acid [extracellular]
   Genes: SLCO1B1
   Evidence: PMID 14579113, 11076396 Closed in the default model.

611. MAR06239
   GSH [cytosol] + HCO3- [cytosol] + prostaglandin H2 [extracellular] -> GSH [extracellular] + HCO3- [extracellular] + prostaglandin H2 [cytosol]
   Genes: SLCO2A1
   Evidence: PMID 11076394, 11076396, 14579113 Closed in the default model.

612. MAR08936
   HCO3- [cytosol] + prostaglandin H2 [extracellular] -> HCO3- [extracellular] + prostaglandin H2 [cytosol]
   Genes: SLCO2A1 Closed in the default model.

613. MAR06211
   glutathionyl-leukotriene C4 [cytosol] + HCO3- [cytosol] + prostaglandin I2 [extracellular] -> glutathionyl-leukotriene C4 [extracellular] + HCO3- [extracellular] + prostaglandin I2 [cytosol]
   Genes: SLCO1B1
   Evidence: PMID 14579113, 11076396 Closed in the default model.

614. MAR06274
   prostaglandin I2 [cytosol] -> prostaglandin I2 [extracellular]
   Genes: SLC22A10
   Evidence: PMID 12883891, 12856180, 11023036, 1554704, 18021224, 4553030, 793184, 8725559, 8781017, 12739169 Closed in the default model.

615. MAR06212
   HCO3- [cytosol] + prostaglandin I2 [extracellular] + S-glutathionyl-2-4-dinitrobenzene [cytosol] -> HCO3- [extracellular] + prostaglandin I2 [cytosol] + S-glutathionyl-2-4-dinitrobenzene [extracellular]
   Genes: SLCO1B1
   Evidence: PMID 14579113, 11076396 Closed in the default model.

616. MAR01309
   prostaglandin I2 [cytosol] -> prostaglandin I2 [endoplasmic reticulum] Closed in the default model.

617. Formation of Prostaglandin I2 (MAR10395)
   prostaglandin I2 -> 15-Keto-Prostaglandin F2A  (cytosol)
   Evidence: PMID 21962087 Closed in the default model.

618. MAR06213
   HCO3- [cytosol] + prostaglandin I2 [extracellular] + S-glutathionyl-ethacrynic acid [cytosol] -> HCO3- [extracellular] + prostaglandin I2 [cytosol] + S-glutathionyl-ethacrynic acid [extracellular]
   Genes: SLCO1B1
   Evidence: PMID 14579113, 11076396 Closed in the default model.

619. MAR06240
   GSH [cytosol] + HCO3- [cytosol] + prostaglandin I2 [extracellular] -> GSH [extracellular] + HCO3- [extracellular] + prostaglandin I2 [cytosol]
   Genes: SLCO2A1
   Evidence: PMID 11076394, 11076396, 14579113 Closed in the default model.

620. MAR08937
   HCO3- [cytosol] + prostaglandin I2 [extracellular] -> HCO3- [extracellular] + prostaglandin I2 [cytosol] Closed in the default model.

621. Resistance-Nodulation-Cell Division (Rnd) Tcdb:2.A.60.1.14 (MAR02390)
   glutathionyl-leukotriene C4 [cytosol] + HCO3- [cytosol] + Chenodeoxycholate [extracellular] -> glutathionyl-leukotriene C4 [extracellular] + HCO3- [extracellular] + Chenodeoxycholate [cytosol]
   Genes: SLCO1A2
   Evidence: PMID 11076394, 11076396, 14579113 Closed in the default model.

622. ATP-Binding Cassette (ABC) Tcdb:3.A.1.208.2 (MAR02276)
   ATP [cytosol] + H2O [cytosol] + Chenodeoxycholate [cytosol] -> ADP [cytosol] + H+ [cytosol] + Pi [cytosol] + Chenodeoxycholate [extracellular]
   Genes: ABCC2
   Evidence: PMID 14716480, 15209530, 15297262 Closed in the default model.

623. Glycoside-Pentoside-Hexuronide (Gph):Cation Symporter Tcdb:2.A.28.1.1 (MAR02384)
   2 Na+ [extracellular] + Chenodeoxycholate [extracellular] -> 2 Na+ [cytosol] + Chenodeoxycholate [cytosol]
   Genes: SLC10A1
   Evidence: PMID 11076396, 11819755, 17404808, 6384004 Closed in the default model.

624. Facilitated Diffusion (MAR02277)
   Chenodeoxycholate [cytosol] -> Chenodeoxycholate [endoplasmic reticulum]
   Evidence: PMID 15975683 Closed in the default model.

625. Formation of Sulfochenodeoxycholate (MAR10447)
   PAPS + Chenodeoxycholate -> H+ + PAP + sulfochenodeoxycholate  (cytosol)
   Genes: SULT2A1
   Evidence: PMID 19131563, 16949895

626. Resistance-Nodulation-Cell Division (Rnd) Tcdb:2.A.60.1.14 (MAR02392)
   HCO3- [cytosol] + S-glutathionyl-2-4-dinitrobenzene [cytosol] + Chenodeoxycholate [extracellular] -> HCO3- [extracellular] + S-glutathionyl-2-4-dinitrobenzene [extracellular] + Chenodeoxycholate [cytosol]
   Genes: SLCO1A2
   Evidence: PMID 11076394, 11076396, 14579113

627. Resistance-Nodulation-Cell Division (Rnd) Tcdb:2.A.60.1.14 (MAR02394)
   HCO3- [cytosol] + S-glutathionyl-ethacrynic acid [cytosol] + Chenodeoxycholate [extracellular] -> HCO3- [extracellular] + S-glutathionyl-ethacrynic acid [extracellular] + Chenodeoxycholate [cytosol]
   Genes: SLCO1A2
   Evidence: PMID 11076394, 11076396, 14579113 Closed in the default model.

628. Resistance-Nodulation-Cell Division (Rnd) Tcdb:2.A.60.1.5 (MAR02396)
   glutathionyl-leukotriene C4 [cytosol] + HCO3- [cytosol] + 10-HETE [extracellular] -> 10-HETE [cytosol] + glutathionyl-leukotriene C4 [extracellular] + HCO3- [extracellular]
   Genes: SLCO1B1
   Evidence: PMID 11076396, 14579113 Closed in the default model.

629. Transport of W-Hydroxyl Arachidonic Acid, Active Transport (MAR10409)
   10-HETE [cytosol] + ATP [cytosol] + H2O [cytosol] -> ADP [cytosol] + H+ [cytosol] + Pi [cytosol] + 10-HETE [extracellular]
   Evidence: PMID 24653705, 9831619, 5555776, 23104810 Closed in the default model.

630. Resistance-Nodulation-Cell Division (Rnd) Tcdb:2.A.60.1.5 (MAR02398)
   HCO3- [cytosol] + S-glutathionyl-2-4-dinitrobenzene [cytosol] + 10-HETE [extracellular] -> 10-HETE [cytosol] + HCO3- [extracellular] + S-glutathionyl-2-4-dinitrobenzene [extracellular]
   Genes: SLCO1B1
   Evidence: PMID 11076396, 14579113 Closed in the default model.

631. Transport of W-Hydroxyl Arachidonic Acid, Diffusion (MAR10410)
   10-HETE [cytosol] <-> 10-HETE [extracellular]

632. Resistance-Nodulation-Cell Division (Rnd) Tcdb:2.A.60.1.5 (MAR02400)
   HCO3- [cytosol] + S-glutathionyl-ethacrynic acid [cytosol] + 10-HETE [extracellular] -> 10-HETE [cytosol] + HCO3- [extracellular] + S-glutathionyl-ethacrynic acid [extracellular]
   Genes: SLCO1B1
   Evidence: PMID 11076396, 14579113 Closed in the default model.